Biosynthesis of cofactors - Mycobacteroides chelonae (part 2 of 2)
KEGG pathway mche01240
Organism: Mycobacteroides chelonae (Prokaryotes > Bacteria > Actinomycetota > Mycobacteroides)
Genes are placed on KEGG's reference pathway by orthology. The organism may not use every step.
Only part of this genome's gene assignments is listed here.

Riboflavin biosynthesis, plants and bacteria, GTP => riboflavin/FMN/FAD (module M00125, partly present)
5. New starting compound: D-Ribulose 5-phosphate => L-3,4-Dihydroxybutan-2-one 4-phosphate. D-Ribulose 5-phosphate <=> L-3,4-Dihydroxybutan-2-one 4-phosphate + Formate (R07281, EC 4.1.99.12). Catalysed by 3,4-dihydroxy 2-butanone 4-phosphate synthase / GTP cyclohydrolase II: BB28_13945.
6. 5-Amino-6-(1-D-ribitylamino)uracil + L-3,4-Dihydroxybutan-2-one 4-phosphate => 6,7-Dimethyl-8-(D-ribityl)lumazine. 5-Amino-6-(1-D-ribitylamino)uracil + L-3,4-Dihydroxybutan-2-one 4-phosphate <=> 6,7-Dimethyl-8-(D-ribityl)lumazine + 2 H2O + Orthophosphate (R04457, EC 2.5.1.78). Catalysed by 6,7-dimethyl-8-ribityllumazine synthase: BB28_13940.
7. 6,7-Dimethyl-8-(D-ribityl)lumazine => Riboflavin. 2 6,7-Dimethyl-8-(D-ribityl)lumazine <=> Riboflavin + 5-Amino-6-(1-D-ribitylamino)uracil (R00066, EC 2.5.1.9). Catalysed by riboflavin synthase: BB28_13950.
8. Riboflavin => FMN. ATP + Riboflavin <=> ADP + FMN (R00549, EC 2.7.1.26). Catalysed by riboflavin kinase / FMN adenylyltransferase: BB28_15745.
9. FMN => FAD. ATP + FMN <=> Diphosphate + FAD (R00161, EC 2.7.7.2). Catalysed by riboflavin kinase / FMN adenylyltransferase: BB28_15745.

Heme biosynthesis, plants and bacteria, glutamate => heme (module M00121, partly present)
1. L-Glutamate => L-Glutamyl-tRNA(Glu). Reaction R05578.
2. L-Glutamyl-tRNA(Glu) => (S)-4-Amino-5-oxopentanoate. Reaction R04109 (BB28_20560), as in step 1 of module M00926.
3. (S)-4-Amino-5-oxopentanoate => 5-Aminolevulinate. Reaction R02272 (BB28_13140), as in step 2 of module M00926.
4. 5-Aminolevulinate => Porphobilinogen. Reaction R00036 (BB28_20545), as in step 3 of module M00926.
5. Porphobilinogen => Hydroxymethylbilane. Reaction R00084 (BB28_20555), as in step 4 of module M00926.
6. Hydroxymethylbilane => Uroporphyrinogen III. Reaction R03165 (BB28_18020, BB28_20550), as in step 5 of module M00926.
7. Uroporphyrinogen III => Coproporphyrinogen III. Reaction R03197 (BB28_15005), as in step 6 of module M00926.
8. Coproporphyrinogen III => Protoporphyrinogen IX. Reaction R03220 or R06895.
9. Protoporphyrinogen IX => Protoporphyrin. Protoporphyrinogen IX + 3 Oxygen <=> Protoporphyrin + 3 Hydrogen peroxide (R03222, EC 1.3.3.4). Catalysed by protoporphyrinogen/coproporphyrinogen III oxidase: BB28_15000.
10. Protoporphyrin => Heme. Protoporphyrin + Fe2+ <=> Heme + 2 H+ (R00310, EC 4.98.1.1). Catalysed by protoporphyrin/coproporphyrin ferrochelatase: BB28_13585.

Menaquinone biosynthesis, chorismate (+ polyprenyl-PP) => menaquinol (module M00116, partly present)
1. Chorismate <=> Isochorismate. Reaction R01717.
2. Isochorismate => 2-Succinyl-5-enolpyruvyl-6-hydroxy-3-cyclohexene-1-carboxylate. Isochorismate + 2-Oxoglutarate <=> 2-Succinyl-5-enolpyruvyl-6-hydroxy-3-cyclohexene-1-carboxylate + CO2 (R08165, EC 2.2.1.9). Catalysed by 2-succinyl-5-enolpyruvyl-6-hydroxy-3-cyclohexene-1-carboxylate synthase: BB28_20255.
3. 2-Succinyl-5-enolpyruvyl-6-hydroxy-3-cyclohexene-1-carboxylate => (1R,6R)-6-Hydroxy-2-succinylcyclohexa-2,4-diene-1-carboxylate. Reaction R08166.
4. (1R,6R)-6-Hydroxy-2-succinylcyclohexa-2,4-diene-1-carboxylate => 2-Succinylbenzoate. 2-Succinylbenzoate + H2O <=> (1R,6R)-6-Hydroxy-2-succinylcyclohexa-2,4-diene-1-carboxylate (R04031, EC 4.2.1.113). Catalysed by o-succinylbenzoate synthase: BB28_20265.
5. 2-Succinylbenzoate => 2-Succinylbenzoyl-CoA. ATP + 2-Succinylbenzoate + CoA <=> AMP + Diphosphate + 2-Succinylbenzoyl-CoA (R04030, EC 6.2.1.26). Catalysed by o-succinylbenzoate---CoA ligase: BB28_20355.
6. 2-Succinylbenzoyl-CoA => 1,4-Dihydroxy-2-naphthoyl-CoA. 2-Succinylbenzoyl-CoA <=> 1,4-Dihydroxy-2-naphthoyl-CoA + H2O (R07263, EC 4.1.3.36). Catalysed by naphthoate synthase: BB28_20310.
7. 1,4-Dihydroxy-2-naphthoyl-CoA => 1,4-Dihydroxy-2-naphthoate. 1,4-Dihydroxy-2-naphthoyl-CoA + H2O <=> 1,4-Dihydroxy-2-naphthoate + CoA (R07262, EC 3.1.2.28). Catalysed by 1,4-dihydroxy-2-naphthoyl-CoA hydrolase: BB28_12100.
8. 1,4-Dihydroxy-2-naphthoate + all-trans-Polyprenyl diphosphate => Demethylmenaquinol. all-trans-Polyprenyl diphosphate + 1,4-Dihydroxy-2-naphthoate <=> Demethylmenaquinol + Diphosphate + CO2 (R10757, EC 2.5.1.74). Catalysed by 1,4-dihydroxy-2-naphthoate polyprenyltransferase: BB28_20385.
9. Demethylmenaquinol => Menaquinol. Demethylmenaquinol + S-Adenosyl-L-methionine <=> Menaquinol + S-Adenosyl-L-homocysteine (R09736, EC 2.1.1.163). Catalysed by demethylmenaquinone methyltransferase / 2-methoxy-6-polyprenyl-1,4-benzoquinol methylase: BB28_20240.

De novo pyrimidine biosynthesis, glutamine (+ PRPP) => UMP (module M00051, partly present)
1. L-Glutamine => Carbamoyl phosphate. 2 ATP + L-Glutamine + HCO3- + H2O <=> 2 ADP + Orthophosphate + L-Glutamate + Carbamoyl phosphate (R00575, EC 6.3.5.5). Catalysed by carbamoyl-phosphate synthase large subunit: carB (BB28_14110); carbamoyl-phosphate synthase small subunit: BB28_14115.
2. Carbamoyl phosphate => N-Carbamoyl-L-aspartate. Carbamoyl phosphate + L-Aspartate <=> Orthophosphate + N-Carbamoyl-L-aspartate (R01397, EC 2.1.3.2). Catalysed by aspartate carbamoyltransferase catalytic subunit: BB28_14130.
3. N-Carbamoyl-L-aspartate => (S)-Dihydroorotate. (S)-Dihydroorotate + H2O <=> N-Carbamoyl-L-aspartate (R01993, EC 3.5.2.3). Catalysed by dihydroorotase: pyrC (BB28_14125).
4. (S)-Dihydroorotate => Orotate. (S)-Dihydroorotate + Quinone <=> Orotate + Hydroquinone (R01868, EC 1.3.5.2). Catalysed by dihydroorotate dehydrogenase: BB28_10530.
5. Orotate + 5-Phospho-alpha-D-ribose 1-diphosphate => Orotidine 5'-phosphate. Orotidine 5'-phosphate + Diphosphate <=> Orotate + 5-Phospho-alpha-D-ribose 1-diphosphate (R01870, EC 2.4.2.10). Catalysed by orotate phosphoribosyltransferase: BB28_21975.
6. Orotidine 5'-phosphate => UMP. Orotidine 5'-phosphate <=> UMP + CO2 (R00965, EC 4.1.1.23). Catalysed by orotidine-5'-phosphate decarboxylase: BB28_14105.

Thiamine biosynthesis, prokaryotes, AIR (+ DXP/glycine) => TMP/TPP (module M00895, partly present)
1. Sulfur-carrier protein => Adenylyl-[sulfur-carrier protein]. Reaction R07459.
2. Adenylyl-[sulfur-carrier protein] => Thiocarboxy-[sulfur-carrier protein]. Reaction R07461.
3. New starting compound: Glycine => Iminoglycine. Glycine + Oxygen <=> Iminoglycine + Hydrogen peroxide (R07463, EC 1.4.3.19). Catalysed by glycine oxidase: BB28_21735.
4. 1-Deoxy-D-xylulose 5-phosphate + Iminoglycine + Thiocarboxy-[sulfur-carrier protein] => 2-[(2R,5Z)-2-Carboxy-4-methylthiazol-5(2H)-ylidene]ethyl phosphate. 1-Deoxy-D-xylulose 5-phosphate + Iminoglycine + Thiocarboxy-[sulfur-carrier protein] <=> 2-[(2R,5Z)-2-Carboxy-4-methylthiazol-5(2H)-ylidene]ethyl phosphate + Sulfur-carrier protein + 2 H2O (R10247, EC 2.8.1.10). Catalysed by thiazole synthase: thiG (BB28_21725).
5. 2-[(2R,5Z)-2-Carboxy-4-methylthiazol-5(2H)-ylidene]ethyl phosphate => 2-(2-Carboxy-4-methylthiazol-5-yl)ethyl phosphate. Reaction R09977.
6. New starting compound: Aminoimidazole ribotide => 4-Amino-2-methyl-5-(phosphooxymethyl)pyrimidine. Aminoimidazole ribotide + S-Adenosyl-L-methionine <=> 4-Amino-2-methyl-5-(phosphooxymethyl)pyrimidine + 5'-Deoxyadenosine + L-Methionine + Formate + CO (R03472, EC 4.1.99.17). Catalysed by phosphomethylpyrimidine synthase: BB28_21625.
7. 4-Amino-2-methyl-5-(phosphooxymethyl)pyrimidine => 4-Amino-5-hydroxymethyl-2-methylpyrimidine diphosphate. ATP + 4-Amino-2-methyl-5-(phosphooxymethyl)pyrimidine <=> ADP + 4-Amino-5-hydroxymethyl-2-methylpyrimidine diphosphate (R04509, EC 2.7.4.7). Catalysed by hydroxymethylpyrimidine/phosphomethylpyrimidine kinase: BB28_21630.
8. 4-Amino-5-hydroxymethyl-2-methylpyrimidine diphosphate + 2-(2-Carboxy-4-methylthiazol-5-yl)ethyl phosphate => Thiamin monophosphate. 4-Amino-5-hydroxymethyl-2-methylpyrimidine diphosphate + 2-(2-Carboxy-4-methylthiazol-5-yl)ethyl phosphate <=> Thiamin monophosphate + Diphosphate + CO2 (R10712, EC 2.5.1.3). Catalysed by thiamine-phosphate pyrophosphorylase: BB28_21740.
9. Thiamin monophosphate => Thiamin diphosphate. ATP + Thiamin monophosphate <=> ADP + Thiamin diphosphate (R00617, EC 2.7.4.16). Catalysed by thiamine-monophosphate kinase: BB28_16570.

C1-unit interconversion, prokaryotes (module M00140, partly present)
1. Tetrahydrofolate => 5,10-Methylenetetrahydrofolate. 5,10-Methylenetetrahydrofolate + Glycine + H2O <=> Tetrahydrofolate + L-Serine (R00945, EC 2.1.2.1). Catalysed by glycine hydroxymethyltransferase: BB28_06115.
2. 5,10-Methylenetetrahydrofolate <=> 5,10-Methenyltetrahydrofolate. 5,10-Methylenetetrahydrofolate + NADP+ <=> 5,10-Methenyltetrahydrofolate + NADPH (R01220, EC 1.5.1.5). Catalysed by methylenetetrahydrofolate dehydrogenase (NADP+) / methenyltetrahydrofolate cyclohydrolase: BB28_18875.
3. 5,10-Methenyltetrahydrofolate <=> 10-Formyltetrahydrofolate. 5,10-Methenyltetrahydrofolate + H2O <=> 10-Formyltetrahydrofolate + H+ (R01655, EC 3.5.4.9). Catalysed by methylenetetrahydrofolate dehydrogenase (NADP+) / methenyltetrahydrofolate cyclohydrolase: BB28_18875.
4. 10-Formyltetrahydrofolate => Tetrahydrofolate. Reaction R00943.

Molybdenum cofactor biosynthesis, GTP => molybdenum cofactor (module M00880, partly present)
1. GTP => (8S)-3',8-Cyclo-7,8-dihydroguanosine 5'-triphosphate. GTP + S-Adenosyl-L-methionine + Reduced acceptor <=> (8S)-3',8-Cyclo-7,8-dihydroguanosine 5'-triphosphate + 5'-Deoxyadenosine + L-Methionine + Acceptor (R09394, EC 4.1.99.22). Catalysed by GTP 3',8-cyclase: BB28_04085.
2. (8S)-3',8-Cyclo-7,8-dihydroguanosine 5'-triphosphate => Precursor Z. (8S)-3',8-Cyclo-7,8-dihydroguanosine 5'-triphosphate + H2O <=> Precursor Z + Diphosphate (R11372, EC 4.6.1.17). Catalysed by cyclic pyranopterin monophosphate synthase: BB28_04045.
3. Precursor Z => Molybdopterin. Precursor Z + 2 Thiocarboxy-[sulfur-carrier protein] <=> Molybdopterin + 2 Sulfur-carrier protein (R09395, EC 2.8.1.12). Catalysed by molybdopterin synthase catalytic subunit: BB28_04055.
4. Molybdopterin => Adenylated molybdopterin. Reaction R09726.
5. Adenylated molybdopterin => Molybdoenzyme molybdenum cofactor. Reaction R09735.

Further reactions
  Cobalt-sirohydrochlorin => Cobalt-factor III. Cobalt-sirohydrochlorin + S-Adenosyl-L-methionine <=> Cobalt-factor III + S-Adenosyl-L-homocysteine (R05808, EC 2.1.1.151). Catalysed by precorrin-2 C20-methyltransferase / precorrin-3B C17-methyltransferase: BB28_11055.
  Cobalt-precorrin 4 => Cobalt-precorrin 5A. Cobalt-precorrin 4 + S-Adenosyl-L-methionine <=> Cobalt-precorrin 5A + S-Adenosyl-L-homocysteine (R05810, EC 2.1.1.271). Catalysed by precorrin-4/cobalt-precorrin-4 C11-methyltransferase: BB28_11045.
  Cobalt-precorrin 6 => Cobalt-dihydro-precorrin 6. Cobalt-precorrin 6 + NADH + H+ <=> Cobalt-dihydro-precorrin 6 + NAD+ (R05812, EC 1.3.1.106). Catalysed by precorrin-6A/cobalt-precorrin-6A reductase: BB28_11050.
  Cobalt-dihydro-precorrin 6 => Cobalt-precorrin 7. Cobalt-dihydro-precorrin 6 + S-Adenosyl-L-methionine <=> Cobalt-precorrin 7 + S-Adenosyl-L-homocysteine + CO2 (R07774, EC 2.1.1.196). Catalysed by precorrin-6B C5,15-methyltransferase / cobalt-precorrin-6B C5,C15-methyltransferase: BB28_11040.
  Cobalt-precorrin 7 => Cobalt-precorrin 8. Cobalt-precorrin 7 + S-Adenosyl-L-methionine <=> Cobalt-precorrin 8 + S-Adenosyl-L-homocysteine (R07775, EC 2.1.1.289). Catalysed by precorrin-6B C5,15-methyltransferase / cobalt-precorrin-6B C5,C15-methyltransferase: BB28_11040.
  Cobalt-precorrin 8 <=> Cobyrinate (R05814, EC 5.4.99.60). Catalysed by precorrin-8X/cobalt-precorrin-8 methylmutase: BB28_11060.
  Cobyrinate => Cob(II)yrinate a,c diamide. Cobyrinate + 2 L-Glutamine + 2 ATP + 2 H2O <=> Cob(II)yrinate a,c diamide + 2 L-Glutamate + 2 ADP + 2 Orthophosphate (R05815, EC 6.3.5.11). Catalysed by cobyrinic acid a,c-diamide synthase: BB28_15980.
  2-Methoxy-6-all-trans-polyprenyl-1,4-benzoquinol => 5-Methoxy-2-methyl-3-(all-trans-polyprenyl)benzene-1,4-diol. S-Adenosyl-L-methionine + 2-Methoxy-6-all-trans-polyprenyl-1,4-benzoquinol <=> S-Adenosyl-L-homocysteine + 5-Methoxy-2-methyl-3-(all-trans-polyprenyl)benzene-1,4-diol (R09737, EC 2.1.1.201). Catalysed by demethylmenaquinone methyltransferase / 2-methoxy-6-polyprenyl-1,4-benzoquinol methylase: BB28_20240.
  D-Fructose 6-phosphate => D-Mannose 6-phosphate. D-Mannose 6-phosphate <=> D-Fructose 6-phosphate (R00772, EC 5.3.1.8). Catalysed by mannose-6-phosphate isomerase: BB28_18420.
  D-Mannose 1-phosphate => GDP-mannose. GTP + D-Mannose 1-phosphate <=> Diphosphate + GDP-mannose (R00885, EC 2.7.7.13). Catalysed by mannose-1-phosphate guanylyltransferase: BB28_18470.
  D-Glucose 1-phosphate => UDP-glucose. UTP + D-Glucose 1-phosphate <=> Diphosphate + UDP-glucose (R00289, EC 2.7.7.9). Catalysed by UTP--glucose-1-phosphate uridylyltransferase: BB28_05420.
  UDP-glucose => UDP-glucuronate. UDP-glucose + H2O + 2 NAD+ <=> UDP-glucuronate + 2 NADH + 2 H+ (R00286, EC 1.1.1.22). Catalysed by UDPglucose 6-dehydrogenase: BB28_22185.
  2-Oxo-3-hydroxy-4-phosphobutanoate <=> O-Phospho-4-hydroxy-L-threonine. O-Phospho-4-hydroxy-L-threonine + 2-Oxoglutarate <=> 2-Oxo-3-hydroxy-4-phosphobutanoate + L-Glutamate (R05085, EC 2.6.1.52). Catalysed by phosphoserine aminotransferase: BB28_04195.
  Thiamin monophosphate => Thiamine. Thiamin monophosphate + H2O <=> Thiamine + Orthophosphate (R02135, EC 3.1.3.1). Catalysed by alkaline phosphatase: BB28_00435.
  (2S)-2-Phospholactate => (2S)-Lactyl-2-diphospho-5'-guanosine. (2S)-2-Phospholactate + GTP <=> (2S)-Lactyl-2-diphospho-5'-guanosine + Diphosphate (R09397, EC 2.7.7.68). Catalysed by 2-phospho-L-lactate/phosphoenolpyruvate guanylyltransferase: BB28_16595.
  (2S)-Lactyl-2-diphospho-5'-guanosine + 7,8-Didemethyl-8-hydroxy-5-deazariboflavin => Coenzyme F420-0. 7,8-Didemethyl-8-hydroxy-5-deazariboflavin + (2S)-Lactyl-2-diphospho-5'-guanosine <=> Coenzyme F420-0 + GMP (R09398, EC 2.7.8.28). Catalysed by LPPG:FO 2-phospho-L-lactate transferase: BB28_18450.
  3-Aminopropanal => beta-Alanine. 3-Aminopropanal + NAD+ + H2O <=> beta-Alanine + NADH + H+ (R00904, EC 1.2.1.3). Catalysed by aldehyde dehydrogenase (NAD+): BB28_06045, BB28_22945, BB28_23505.
  8-Amino-7-(carboxyamino)nonanoate => Dethiobiotin. 8-Amino-7-(carboxyamino)nonanoate + ATP <=> Dethiobiotin + ADP + Orthophosphate (R12934, EC 6.3.3.3). Catalysed by dethiobiotin synthetase: BB28_13405.
  L-Glutamate => gamma-L-Glutamyl-L-cysteine. ATP + L-Glutamate + L-Cysteine <=> ADP + Orthophosphate + gamma-L-Glutamyl-L-cysteine (R00894, EC 6.3.2.2). Catalysed by glutamate---cysteine ligase: BB28_01800.
  D-Ribose 5-phosphate + D-Glyceraldehyde 3-phosphate + L-Glutamine => Pyridoxal phosphate. D-Ribose 5-phosphate + D-Glyceraldehyde 3-phosphate + L-Glutamine <=> Pyridoxal phosphate + L-Glutamate + 3 H2O + Orthophosphate (R10089, EC 4.3.3.6). Catalysed by pyridoxal 5'-phosphate synthase pdxS subunit: BB28_14475; pyridoxal 5'-phosphate synthase pdxT subunit: BB28_14465.
  Chorismate => 4-Amino-4-deoxychorismate. Chorismate + L-Glutamine <=> 4-Amino-4-deoxychorismate + L-Glutamate (R01716, EC 2.6.1.85). Catalysed by para-aminobenzoate synthetase component II: BB28_00180; para-aminobenzoate synthetase component I: BB28_05520.
  4-Amino-4-deoxychorismate => 4-Aminobenzoate. 4-Amino-4-deoxychorismate <=> 4-Aminobenzoate + Pyruvate (R05553, EC 4.1.3.38). Catalysed by 4-amino-4-deoxychorismate lyase: BB28_03505.
  Heme O => Heme A. Heme O + H2O + 2 Acceptor <=> Heme A + 2 Reduced acceptor (R07412, EC 1.17.99.9). Catalysed by heme a synthase: BB28_13750.
  GTP => 7,8-Dihydroneopterin 3'-triphosphate. GTP + H2O <=> 7,8-Dihydroneopterin 3'-triphosphate + Formate (R00424, EC 3.5.4.16). Catalysed by GTP cyclohydrolase IA: BB28_02515.
  4-Methyl-5-(2-phosphooxyethyl)thiazole + 4-Amino-5-hydroxymethyl-2-methylpyrimidine diphosphate => Thiamin monophosphate. 4-Amino-5-hydroxymethyl-2-methylpyrimidine diphosphate + 4-Methyl-5-(2-phosphooxyethyl)thiazole <=> Diphosphate + Thiamin monophosphate (R03223, EC 2.5.1.3). Catalysed by thiamine-phosphate pyrophosphorylase: BB28_21740.
  NAD+ => NADP+. ATP + NAD+ <=> ADP + NADP+ (R00104, EC 2.7.1.23). Catalysed by NAD+ kinase: ppnK (BB28_11835).
  Dihydrofolate <=> Folate. Dihydrofolate + NAD+ <=> Folate + NADH + H+ (R02235, EC 1.5.1.3). Catalysed by dihydrofolate reductase: BB28_15645.
  Folate => Tetrahydrofolate. Tetrahydrofolate + 2 NAD+ <=> Folate + 2 NADH + 2 H+ (R00937, EC 1.5.1.3). Catalysed by dihydrofolate reductase: BB28_15645.
  Tetrahydrofolate <=> THF-L-glutamate. ATP + Tetrahydrofolate + L-Glutamate <=> ADP + Orthophosphate + THF-L-glutamate (R00942, EC 6.3.2.17). Catalysed by dihydrofolate synthase / folylpolyglutamate synthase: BB28_08740.
  Folate => Tetrahydrofolate. Tetrahydrofolate + 2 NADP+ <=> Folate + 2 NADPH + 2 H+ (R00940, EC 1.5.1.3). Catalysed by dihydrofolate reductase: BB28_15645.
  Dihydrofolate <=> Folate. Dihydrofolate + NADP+ <=> Folate + NADPH + H+ (R02236, EC 1.5.1.3). Catalysed by dihydrofolate reductase: BB28_15645.
  4-Amino-5-hydroxymethyl-2-methylpyrimidine => 4-Amino-2-methyl-5-(phosphooxymethyl)pyrimidine. ATP + 4-Amino-5-hydroxymethyl-2-methylpyrimidine <=> ADP + 4-Amino-2-methyl-5-(phosphooxymethyl)pyrimidine (R03471, EC 2.7.1.49). Catalysed by hydroxymethylpyrimidine/phosphomethylpyrimidine kinase: BB28_21630.
  Enzyme N6-(dihydrolipoyl)lysine <=> Enzyme N6-(lipoyl)lysine. Enzyme N6-(dihydrolipoyl)lysine + NAD+ <=> Enzyme N6-(lipoyl)lysine + NADH + H+ (R07618, EC 1.8.1.4). Catalysed by dihydrolipoyl dehydrogenase: BB28_21270.
  L-Methionine => S-Adenosyl-L-methionine. Orthophosphate + Diphosphate + S-Adenosyl-L-methionine <=> ATP + L-Methionine + H2O (R00177, EC 2.5.1.6). Catalysed by S-adenosylmethionine synthetase: BB28_14075.
  Nicotinamide => Nicotinate. Nicotinamide + H2O <=> Nicotinate + Ammonia (R01268, EC 3.5.1.19). Catalysed by nicotinamidase/pyrazinamidase: BB28_07330.
  Nicotinate => Nicotinate D-ribonucleotide. Nicotinate D-ribonucleotide + Diphosphate + ADP + Orthophosphate <=> Nicotinate + 5-Phospho-alpha-D-ribose 1-diphosphate + ATP + H2O + H+ (R01724, EC 6.3.4.21). Catalysed by nicotinate phosphoribosyltransferase: BB28_07340.
  Cob(I)alamin => Cobamide coenzyme. ATP + Cob(I)alamin <=> Triphosphate + Cobamide coenzyme (R01492, EC 2.5.1.17). Catalysed by cob(I)alamin adenosyltransferase: BB28_07235; cob(I)alamin adenosyltransferase: BB28_15985.
  L-Cysteine => [Enzyme]-S-sulfanylcysteine. [Enzyme]-cysteine + L-Cysteine <=> [Enzyme]-S-sulfanylcysteine + L-Alanine (R07460, EC 2.8.1.7). Catalysed by cysteine desulfurase: BB28_16930.
  Reduced FMN => Dimethylbenzimidazole. Reduced FMN + Oxygen <=> Dimethylbenzimidazole + D-Erythrose 4-phosphate + H2O (R09083, EC 1.13.11.79). Catalysed by 5,6-dimethylbenzimidazole synthase: BB28_16885.
  7,8-Dihydrobiopterin => Tetrahydrobiopterin. Tetrahydrobiopterin + NADP+ <=> 7,8-Dihydrobiopterin + NADPH + H+ (R11765, EC 1.5.1.3). Catalysed by dihydrofolate reductase: BB28_15645.
  THF-polyglutamate <=> THF-polyglutamate. ATP + THF-polyglutamate(n) + L-Glutamate <=> ADP + Orthophosphate + THF-polyglutamate(n+1) (R04241, EC 6.3.2.17). Catalysed by dihydrofolate synthase / folylpolyglutamate synthase: BB28_08740.

Modules complete in this genome
  Tetrahydrofolate biosynthesis, GTP => THF (M00126)
  Adenine ribonucleotide biosynthesis, IMP => ADP,ATP (M00049)
  Pyrimidine ribonucleotide biosynthesis, UMP => UDP/UTP,CDP/CTP (M00052)
  NAD biosynthesis, aspartate => quinolinate => NAD (M00115)
  Pantothenate biosynthesis, valine/L-aspartate => pantothenate (M00119)
  Coenzyme A biosynthesis, pantothenate => CoA (M00120)
  Cobalamin biosynthesis, cobyrinate a,c-diamide => cobalamin (M00122)
  Biotin biosynthesis, pimeloyl-ACP/CoA => biotin (M00123)
  Siroheme biosynthesis, glutamyl-tRNA => siroheme (M00846)
  Lipoic acid biosynthesis, plants and bacteria, octanoyl-ACP => dihydrolipoyl-E2/H (M00881)
  Heme biosynthesis, bacteria, glutamyl-tRNA => coproporphyrin III => heme (M00926)
  Pyridoxal phosphate biosynthesis, R5P + glyceraldehyde-3P + glutamine => pyridoxal-P (M00916)
